Cardiolipin Biosynthesis CL(18:1(9Z)/20:4(5Z,8Z,11Z,14Z)/18:0/18:0) (SMP0215582)

Organism: Homo sapiens
Category: Metabolic

Summary:
Cardiolipin (CL) is an important component of the inner mitochondrial membrane where it constitutes about 20% of the total lipid composition. It is essential for the optimal function of numerous enzymes that are involved in mitochondrial energy metabolism (Wikipedia). Cardiolipin biosynthesis occurs mainly in the mitochondria, but there also exists an alternative synthesis route for CDP-diacylglycerol that takes place in the endoplasmic reticulum. This second route may supplement this pathway. All membrane-localized enzymes are coloured dark green in the image. First, dihydroxyacetone phosphate (or glycerone phosphate) from glycolysis is used by the cytosolic enzyme glycerol-3-phosphate dehydrogenase [NAD(+)] to synthesize sn-glycerol 3-phosphate. Second, the mitochondrial outer membrane enzyme glycerol-3-phosphate acyltransferase esterifies an acyl-group to the sn-1 position of sn-glycerol 3-phosphate to form 1-acyl-sn-glycerol 3-phosphate (lysophosphatidic acid or LPA). Third, the enzyme 1-acyl-sn-glycerol-3-phosphate acyltransferase converts LPA into phosphatidic acid (PA or 1,2-diacyl-sn-glycerol 3-phosphate) by esterifying an acyl-group to the sn-2 position of the glycerol backbone. PA is then transferred to the inner mitochondrial membrane to continue cardiolipin synthesis. Fourth, magnesium-dependent phosphatidate cytidylyltransferase catalyzes the conversion of PA into CDP-diacylglycerol. Fifth, CDP-diacylglycerol--glycerol-3-phosphate 3-phosphatidyltransferase synthesizes phosphatidylglycerophosphate (PGP). Sixth, phosphatidylglycerophosphatase and protein-tyrosine phosphatase dephosphorylates PGP to form phosphatidylglycerol (PG). Last, cardiolipin synthase catalyzes the synthesis of cardiolipin by transferring a phosphatidyl group from a second CDP-diacylglycerol to PG. It requires a divalent metal cation cofactor.

Reactions among these elements:
1. Dihydroxyacetone phosphate + NADH => Glycerol 3-phosphate + NAD; catalyst: Glycerol-3-phosphate dehydrogenase [NAD(+)], cytoplasmic (GPD1)
2. Oleoyl-CoA + Glycerol 3-phosphate => Coenzyme A + LysoPA(18:1(9Z)/0:0); catalyst: Glycerol-3-phosphate acyltransferase (GPAM), glycerol-3-phosphate acyltransferase
3. LysoPA(18:1(9Z)/0:0) + Arachidonyl-CoA => PA(18:1(9Z)/20:4(5Z,8Z,11Z,14Z)) + Coenzyme A; catalyst: 1-Acyl-sn-glycerol-3-phosphate acyltransferase epsilon (AGPAT5)
4. Cytidine triphosphate + PA(18:1(9Z)/20:4(5Z,8Z,11Z,14Z)) => Pyrophosphate + CDP-DG(18:1(9Z)/20:4(5Z,8Z,11Z,14Z)); catalyst: Phosphatidate cytidylyltransferase 2 (CDS2)
5. CDP-DG(18:1(9Z)/20:4(5Z,8Z,11Z,14Z)) + Glycerol 3-phosphate => PGP(18:1(9Z)/20:4(5Z,8Z,11Z,14Z)) + Cytidine monophosphate; catalyst: CDP-diacylglycerol--glycerol-3-phosphate 3-phosphatidyltransferase, mitochondrial (PGS1)

Proteins:
Glycerol-3-phosphate dehydrogenase [NAD(+)], cytoplasmic (GPD1, P21695); 1-Acyl-sn-glycerol-3-phosphate acyltransferase epsilon (AGPAT5, Q9NUQ2); Phosphatidate cytidylyltransferase 2 (CDS2, O95674); CDP-diacylglycerol--glycerol-3-phosphate 3-phosphatidyltransferase, mitochondrial (PGS1, Q32NB8); Phosphatidylglycerophosphatase and protein-tyrosine phosphatase 1 (PTPMT1, Q8WUK0); Cardiolipin synthase (CRLS1, Q9UJA2); Glycerol-3-phosphate acyltransferase

Genes in the diagram:
GPAM

Metabolites:
Arachidonyl-CoA; CDP-DG(18:0/18:0); CDP-DG(18:1(9Z)/20:4(5Z,8Z,11Z,14Z)); Coenzyme A; Cytidine monophosphate; Cytidine triphosphate; Dihydroxyacetone phosphate; Glycerol 3-phosphate; Hydrogen Ion; LysoPA(18:1(9Z)/0:0); NAD; NADH; Oleoyl-CoA; PA(18:1(9Z)/20:4(5Z,8Z,11Z,14Z)); PG(16:0/16:0); PGP(18:1(9Z)/20:4(5Z,8Z,11Z,14Z)); Phosphate; Pyrophosphate; Water

References:
PMID 16678169, PMID 21173190, PMID 22409430, PMID 18238778, PMID 16460752, PMID 24549054, PMID 7772607, PMID 14702039, PMID 17974005